Reactions with no subsystem in Cytophaga hutchinsonii ATCC 33406 (part 2 of 2)
Subsystem of Cytophaga hutchinsonii ATCC 33406 (ModelSEED/ProjectNotebooks), a genome-scale metabolic model of Cytophaga hutchinsonii ATCC 33406. It holds 328 reactions and 215 genes.

- 7-methyl-trans-oct-2-enoyl-ACP + H+ + NADH → NAD + 7-methyl-octanoyl-ACP in the cytosol. 7-methyl-trans-oct-2-enoyl-ACP:NAD+ oxidoreductase (A-specific) (EC 1.3.1.0), encoded by peg_1048 or peg_2877.
- Malonyl-acyl-carrierprotein- + H+ + 7-methyl-octanoyl-ACP → CO2 + ACP + 9-methyl-3-oxo-decanoyl-ACP in the cytosol. 7-methyl-octanoyl-ACP:malonyl-[acyl-carrier-protein] C-acyltransferase (decarboxylating) (EC 2.3.1.0), encoded by peg_2033 or peg_366 or peg_1543 or peg_1331 or peg_1811 or peg_2746 or peg_1507 or peg_2030.
- H+ + NADPH + 9-methyl-3-oxo-decanoyl-ACP ⇌ NADP + 9-methyl-3-hydroxy-decanoyl-ACP in the cytosol. 9-methyl-3-oxo-decanoyl-ACP:NADP+ oxidoreductase (EC 1.1.1.0), encoded by peg_1043 or peg_2032 or peg_365 or peg_2038 or peg_2029 or peg_314.
- 9-methyl-3-hydroxy-decanoyl-ACP ⇌ H2O + 9-methyl-trans-dec-2-enoyl-ACP in the cytosol. 9-methyl-3-hydroxy-decanoyl-ACP hydro-lyase (EC 4.2.1.0), encoded by peg_992 or peg_925.
- 9-methyl-trans-dec-2-enoyl-ACP + H+ + NADH → 9-methyl-decanoyl-ACP + NAD in the cytosol. 9-methyl-trans-dec-2-enoyl-ACP:NAD+ oxidoreductase (A-specific) (EC 1.3.1.0), encoded by peg_1048 or peg_2877.
- Malonyl-acyl-carrierprotein- + 9-methyl-decanoyl-ACP + H+ → 11-methyl-3-oxo-dodecanoyl-ACP + CO2 + ACP in the cytosol. 9-methyl-decanoyl-ACP:malonyl-[acyl-carrier-protein] C-acyltransferase (decarboxylating) (EC 2.3.1.0), encoded by peg_2033 or peg_366 or peg_1543 or peg_1331 or peg_1811 or peg_2746 or peg_1507 or peg_2030.
- 11-methyl-3-oxo-dodecanoyl-ACP + H+ + NADPH ⇌ NADP + 11-methyl-3-hydroxy-dodecanoyl-ACP in the cytosol. 11-methyl-3-oxo-dodecanoyl-ACP:NADP+ oxidoreductase (EC 1.1.1.0), encoded by peg_1043 or peg_2032 or peg_365 or peg_2038 or peg_2029 or peg_314.
- 11-methyl-3-hydroxy-dodecanoyl-ACP ⇌ H2O + 11-methyl-trans-dodec-2-enoyl-ACP in the cytosol. 11-methyl-3-hydroxy-dodecanoyl-ACP hydro-lyase (EC 4.2.1.0), encoded by peg_992 or peg_925.
- H+ + 11-methyl-trans-dodec-2-enoyl-ACP + NADH → NAD + 11-methyl-dodecanoyl-ACP in the cytosol. 11-methyl-trans-dodec-2-enoyl-ACP:NAD+ oxidoreductase (A-specific) (EC 1.3.1.0), encoded by peg_1048 or peg_2877.
- Malonyl-acyl-carrierprotein- + H+ + 11-methyl-dodecanoyl-ACP → CO2 + 13-methyl-3-oxo-tetra-decanoyl-ACP + ACP in the cytosol. 11-methyl-dodecanoyl-ACP:malonyl-[acyl-carrier-protein] C-acyltransferase (decarboxylating) (EC 2.3.1.0), encoded by peg_2033 or peg_366 or peg_1543 or peg_1331 or peg_1811 or peg_2746 or peg_1507 or peg_2030.
- H+ + 13-methyl-3-oxo-tetra-decanoyl-ACP + NADPH ⇌ 13-methyl-3-hydroxy-tetra-decanoyl-ACP + NADP in the cytosol. 13-methyl-3-oxo-tetra-decanoyl-ACP:NADP+ oxidoreductase (EC 1.1.1.0), encoded by peg_1043 or peg_2032 or peg_365 or peg_2038 or peg_2029 or peg_314.
- 13-methyl-3-hydroxy-tetra-decanoyl-ACP ⇌ H2O + 13-methyl-trans-tetra-dec-2-enoyl-ACP in the cytosol. 13-methyl-3-hydroxy-tetra-decanoyl-ACP hydro-lyase (EC 4.2.1.0), encoded by peg_992 or peg_925.
- H+ + 13-methyl-trans-tetra-dec-2-enoyl-ACP + NADH → NAD + 13-methyl-tetra-decanoyl-ACP in the cytosol. 13-methyl-trans-tetra-dec-2-enoyl-ACP:NAD+ oxidoreductase (A-specific) (EC 1.3.1.0), encoded by peg_1048 or peg_2877.
- Malonyl-acyl-carrierprotein- + H+ + 13-methyl-tetra-decanoyl-ACP → 15-methyl-3-oxo-hexa-decanoyl-ACP + CO2 + ACP in the cytosol. 13-methyl-tetra-decanoyl-ACP:malonyl-[acyl-carrier-protein] C-acyltransferase (decarboxylating) (EC 2.3.1.0), encoded by peg_2033 or peg_366 or peg_1543 or peg_1331 or peg_1811 or peg_2746 or peg_1507 or peg_2030.
- 15-methyl-3-oxo-hexa-decanoyl-ACP + H+ + NADPH ⇌ NADP + 15-methyl-3-hydroxy-hexa-decanoyl-ACP in the cytosol. 15-methyl-3-oxo-hexa-decanoyl-ACP:NADP+ oxidoreductase (EC 1.1.1.0), encoded by peg_1043 or peg_2032 or peg_365 or peg_2038 or peg_2029 or peg_314.
- 15-methyl-3-hydroxy-hexa-decanoyl-ACP ⇌ H2O + 15-methyl-trans-hexa-dec-2-enoyl-ACP in the cytosol. 15-methyl-3-hydroxy-hexa-decanoyl-ACP hydro-lyase (EC 4.2.1.0), encoded by peg_992 or peg_925.
- H+ + 15-methyl-trans-hexa-dec-2-enoyl-ACP + NADH → NAD + 15-methyl-hexa-decanoyl-ACP in the cytosol. 15-methyl-trans-hexa-dec-2-enoyl-ACP:NAD+ oxidoreductase (A-specific) (EC 1.3.1.0), encoded by peg_1048 or peg_2877.
- H+ + NADPH + 4-methyl-3-oxo-hexanoyl-ACP ⇌ 4-methyl-3-hydroxy-hexanoyl-ACP + NADP in the cytosol. 4-methyl-3-oxo-hexanoyl-ACP:NADP+ oxidoreductase (EC 1.1.1.0), encoded by peg_1043 or peg_2032 or peg_365 or peg_2038 or peg_2029 or peg_314.
- 4-methyl-3-hydroxy-hexanoyl-ACP ⇌ H2O + 4-methyl-trans-hex-2-enoyl-ACP in the cytosol. 4-methyl-3-hydroxy-hexanoyl-ACP hydro-lyase (EC 4.2.1.0), encoded by peg_992 or peg_925.
- H+ + 4-methyl-trans-hex-2-enoyl-ACP + NADH → NAD + 4-methyl-hexanoyl-ACP in the cytosol. 4-methyl-trans-hex-2-enoyl-ACP:NAD+ oxidoreductase (A-specific) (EC 1.3.1.0), encoded by peg_1048 or peg_2877.
- Malonyl-acyl-carrierprotein- + H+ + 4-methyl-hexanoyl-ACP → 6-methyl-3-oxo-octanoyl-ACP + CO2 + ACP in the cytosol. 4-methyl-hexanoyl-ACP:malonyl-[acyl-carrier-protein] C-acyltransferase (decarboxylating) (EC 2.3.1.0), encoded by peg_2033 or peg_366 or peg_1543 or peg_1331 or peg_1811 or peg_2746 or peg_1507 or peg_2030.
- 6-methyl-3-oxo-octanoyl-ACP + H+ + NADPH ⇌ NADP + 6-methyl-3-hydroxy-octanoyl-ACP in the cytosol. 6-methyl-3-oxo-octanoyl-ACP:NADP+ oxidoreductase (EC 1.1.1.0), encoded by peg_1043 or peg_2032 or peg_365 or peg_2038 or peg_2029 or peg_314.
- 6-methyl-3-hydroxy-octanoyl-ACP ⇌ H2O + 6-methyl-trans-oct-2-enoyl-ACP in the cytosol. 6-methyl-3-hydroxy-octanoyl-ACP hydro-lyase (EC 4.2.1.0), encoded by peg_992 or peg_925.
- H+ + 6-methyl-trans-oct-2-enoyl-ACP + NADH → NAD + 6-methyl-octanoyl-ACP in the cytosol. 6-methyl-trans-oct-2-enoyl-ACP:NAD+ oxidoreductase (A-specific) (EC 1.3.1.0), encoded by peg_1048 or peg_2877.
- Malonyl-acyl-carrierprotein- + H+ + 6-methyl-octanoyl-ACP → CO2 + ACP + 8-methyl-3-oxo-decanoyl-ACP in the cytosol. 6-methyl-octanoyl-ACP:malonyl-[acyl-carrier-protein] C-acyltransferase (decarboxylating) (EC 2.3.1.0), encoded by peg_2033 or peg_366 or peg_1543 or peg_1331 or peg_1811 or peg_2746 or peg_1507 or peg_2030.
- H+ + NADPH + 8-methyl-3-oxo-decanoyl-ACP ⇌ NADP + 8-methyl-3-hydroxy-decanoyl-ACP in the cytosol. 8-methyl-3-oxo-decanoyl-ACP:NADP+ oxidoreductase (EC 1.1.1.0), encoded by peg_1043 or peg_2032 or peg_365 or peg_2038 or peg_2029 or peg_314.
- 8-methyl-3-hydroxy-decanoyl-ACP ⇌ H2O + 8-methyl-trans-dec-2-enoyl-ACP in the cytosol. 8-methyl-3-hydroxy-decanoyl-ACP hydro-lyase (EC 4.2.1.0), encoded by peg_992 or peg_925.
- 8-methyl-trans-dec-2-enoyl-ACP + H+ + NADH → 8-methyl-decanoyl-ACP + NAD in the cytosol. 8-methyl-trans-dec-2-enoyl-ACP:NAD+ oxidoreductase (A-specific) (EC 1.3.1.0), encoded by peg_1048 or peg_2877.
- Malonyl-acyl-carrierprotein- + 8-methyl-decanoyl-ACP + H+ → CO2 + 10-methyl-3-oxo-dodecanoyl-ACP + ACP in the cytosol. 8-methyl-decanoyl-ACP:malonyl-[acyl-carrier-protein] C-acyltransferase (decarboxylating) (EC 2.3.1.0), encoded by peg_2033 or peg_366 or peg_1543 or peg_1331 or peg_1811 or peg_2746 or peg_1507 or peg_2030.
- H+ + 10-methyl-3-oxo-dodecanoyl-ACP + NADPH ⇌ NADP + 10-methyl-3-hydroxy-dodecanoyl-ACP in the cytosol. 10-methyl-3-oxo-dodecanoyl-ACP:NADP+ oxidoreductase (EC 1.1.1.0), encoded by peg_1043 or peg_2032 or peg_365 or peg_2038 or peg_2029 or peg_314.
- 10-methyl-3-hydroxy-dodecanoyl-ACP ⇌ H2O + 10-methyl-trans-dodec-2-enoyl-ACP in the cytosol. 10-methyl-3-hydroxy-dodecanoyl-ACP hydro-lyase (EC 4.2.1.0), encoded by peg_992 or peg_925.
- 10-methyl-trans-dodec-2-enoyl-ACP + H+ + NADH → NAD + 10-methyl-dodecanoyl-ACP in the cytosol. 10-methyl-trans-dodec-2-enoyl-ACP:NAD+ oxidoreductase (A-specific) (EC 1.3.1.0), encoded by peg_1048 or peg_2877.
- Malonyl-acyl-carrierprotein- + H+ + 10-methyl-dodecanoyl-ACP → 12-methyl-3-oxo-tetra-decanoyl-ACP + CO2 + ACP in the cytosol. 10-methyl-dodecanoyl-ACP:malonyl-[acyl-carrier-protein] C-acyltransferase (decarboxylating) (EC 2.3.1.0), encoded by peg_2033 or peg_366 or peg_1543 or peg_1331 or peg_1811 or peg_2746 or peg_1507 or peg_2030.
- 12-methyl-3-oxo-tetra-decanoyl-ACP + H+ + NADPH ⇌ NADP + 12-methyl-3-hydroxy-tetra-decanoyl-ACP in the cytosol. 12-methyl-3-oxo-tetra-decanoyl-ACP:NADP+ oxidoreductase (EC 1.1.1.0), encoded by peg_1043 or peg_2032 or peg_365 or peg_2038 or peg_2029 or peg_314.
- 12-methyl-3-hydroxy-tetra-decanoyl-ACP ⇌ H2O + 12-methyl-trans-tetra-dec-2-enoyl-ACP in the cytosol. 12-methyl-3-hydroxy-tetra-decanoyl-ACP hydro-lyase (EC 4.2.1.0), encoded by peg_992 or peg_925.
- 12-methyl-trans-tetra-dec-2-enoyl-ACP + H+ + NADH → 12-methyl-tetra-decanoyl-ACP + NAD in the cytosol. 12-methyl-trans-tetra-dec-2-enoyl-ACP:NAD+ oxidoreductase (A-specific) (EC 1.3.1.0), encoded by peg_1048 or peg_2877.
- Malonyl-acyl-carrierprotein- + 12-methyl-tetra-decanoyl-ACP + H+ → 14-methyl-3-oxo-hexa-decanoyl-ACP + CO2 + ACP in the cytosol. 12-methyl-tetra-decanoyl-ACP:malonyl-[acyl-carrier-protein] C-acyltransferase (decarboxylating) (EC 2.3.1.0), encoded by peg_2033 or peg_366 or peg_1543 or peg_1331 or peg_1811 or peg_2746 or peg_1507 or peg_2030.
- 14-methyl-3-oxo-hexa-decanoyl-ACP + H+ + NADPH ⇌ 14-methyl-3-hydroxy-hexa-decanoyl-ACP + NADP in the cytosol. 14-methyl-3-oxo-hexa-decanoyl-ACP:NADP+ oxidoreductase (EC 1.1.1.0), encoded by peg_1043 or peg_2032 or peg_365 or peg_2038 or peg_2029 or peg_314.
- 14-methyl-3-hydroxy-hexa-decanoyl-ACP ⇌ H2O + 14-methyl-trans-hexa-dec-2-enoyl-ACP in the cytosol. 14-methyl-3-hydroxy-hexa-decanoyl-ACP hydro-lyase (EC 4.2.1.0), encoded by peg_992 or peg_925.
- H+ + 14-methyl-trans-hexa-dec-2-enoyl-ACP + NADH → NAD + 14-methyl-hexa-decanoyl-ACP in the cytosol. 14-methyl-trans-hexa-dec-2-enoyl-ACP:NAD+ oxidoreductase (A-specific) (EC 1.3.1.0), encoded by peg_1048 or peg_2877.
- Hexadecenoyl-ACP + Glycerol-3-phosphate → 1-hexadec-9-enoyl-sn-glycerol 3-phosphate + ACP in the cytosol. glycerol-3-phosphate acyltransferase (C16:1) (EC 2.3.1.15), encoded by peg_3123 and peg_1544.
- H2O + 1,2-dihexadec-9-enoyl-sn-glycerol 3-phosphate ⇌ H+ + hexadecenoate + 1-hexadec-9-enoyl-sn-glycerol 3-phosphate in the cytosol. Phospholipase A2 (phosphatidate, n-C16:1) (periplasm) (EC 3.1.1.4), encoded by peg_732.
- H2O + 1,2-dihexadec-9-enoyl-sn-glycerol 3-phosphate ⇌ H+ + 2-hexadec-9-enoyl-sn-glycerol 3-phosphate + hexadecenoate in the cytosol. Phospholipase A1 (phosphatidate, n-C16:1) (periplasm) (EC 3.1.1.32), encoded by peg_732.
- H2O + phosphatidylethanolamine dihexadec-9enoyl ⇌ 2-Acyl-sn-glycero-3-phosphoethanolamine hexadec-9-enoyl + H+ + hexadecenoate in the cytosol. Phospholipase A1 (phosphatidylethanolamine, n-C16:1) (periplasm) (EC 3.1.1.32), encoded by peg_732.
- H2O + Phosphatidylglycerol dihexadec-9-enoyl ⇌ 2-Acyl-sn-glycero-3-phosphoglycerol hexadec-9-enoyl + H+ + hexadecenoate in the cytosol. Phospholipase A1 (phosphatidylglycerol, n-C16:1) (periplasm) (EC 3.1.1.32), encoded by peg_732.
- H2O + phosphatidylethanolamine dihexadec-9enoyl ⇌ H+ + 1-Acyl-sn-glycero-3-phosphoethanolamine hexadec-9-enoyl + hexadecenoate in the cytosol. Phospholipase A2 (phosphatidylethanolamine, n-C16:1) (periplasm) (EC 3.1.1.4), encoded by peg_732.
- H2O + Phosphatidylglycerol dihexadec-9-enoyl ⇌ 1-Acyl-sn-glycero-3-phosphoglycerol hexadec-9-enoyl + H+ + hexadecenoate in the cytosol. Phospholipase A2 (phosphatidylglycerol, n-C16:1) (periplasm) (EC 3.1.1.4), encoded by peg_732.
- ATP + H+ + hexadecenoate + CoA → AMP + Hexadecenoyl-CoA + PPi in the cytosol. fatty-acid--CoA ligase (hexadecenoate), peroxisomal, encoded by peg_3423.
- Hexadecenoyl-ACP + 1-hexadec-9-enoyl-sn-glycerol 3-phosphate → 1,2-dihexadec-9-enoyl-sn-glycerol 3-phosphate + ACP in the cytosol. 1-hexadec-7-enoyl-sn-glycerol 3-phosphate O-acyltransferase (n-C16:1) (EC 2.3.1.51), encoded by peg_2583 or peg_2711.
- ATP + 1,2-Diacyl-sn-glycerol dihexadec-9-enoyl ⇌ 1,2-dihexadec-9-enoyl-sn-glycerol 3-phosphate + ADP in the cytosol. diacylglycerol kinase (n-C16:1) (EC 2.7.1.107), encoded by peg_2480.
- CTP + 1,2-dihexadec-9-enoyl-sn-glycerol 3-phosphate ⇌ PPi + CDP-1,2-dihexadec-9-enoylglycerol in the cytosol. CDP-diacylglycerol synthetase (n-C16:1) (EC 2.7.7.41), encoded by peg_342.
- L-Serine + CDP-1,2-dihexadec-9-enoylglycerol → phosphatidylserine dihexadec-9-enoyl + CMP + H+ in the cytosol. Phosphatidylserine syntase (n-C16:1) (EC 2.7.8.8), encoded by peg_3089.
- phosphatidylserine dihexadec-9-enoyl + 2 H+ ⇌ phosphatidylethanolamine dihexadec-9enoyl + CO2 in the cytosol. Phosphatidylserine decarboxylase (n-C16:1) (EC 4.1.1.65), encoded by peg_341.
- Glycerol-3-phosphate + Octadecenoyl-ACP → 1-octadec-11-enoyl-sn-glycerol 3-phosphate + ACP in the cytosol. glycerol-3-phosphate acyltransferase (C18:1) (EC 2.3.1.15), encoded by peg_3123 and peg_1544.
- Glycerol-3-phosphate + Dodecanoyl-ACP → 1-dodecanoyl-sn-glycerol 3-phosphate + ACP in the cytosol. glycerol-3-phosphate acyltransferase (C12:0) (EC 2.3.1.15), encoded by peg_3123 and peg_1544.
- H2O + 1,2-didodecanoyl-sn-glycerol 3-phosphate ⇌ H+ + 1-dodecanoyl-sn-glycerol 3-phosphate + ddca in the cytosol. Phospholipase A2 (phosphatidate, n-C12:0) (periplasm) (EC 3.1.1.4), encoded by peg_732.
- H2O + 1,2-didodecanoyl-sn-glycerol 3-phosphate ⇌ H+ + ddca + 2-dodecanoyl-sn-glycerol 3-phosphate in the cytosol. Phospholipase A1 (phosphatidate, n-C12:0) (periplasm) (EC 3.1.1.32), encoded by peg_732.
- H2O + phosphatidylethanolamine didodecanoyl ⇌ H+ + 2-Acyl-sn-glycero-3-phosphoethanolamine dodecanoyl + ddca in the cytosol. Phospholipase A1 (phosphatidylethanolamine, n-C12:0) (periplasm) (EC 3.1.1.32), encoded by peg_732.
- H2O + phosphatidylethanolamine didodecanoyl ⇌ 1-Acyl-sn-glycero-3-phosphoethanolamine dodecanoyl + H+ + ddca in the cytosol. Phospholipase A2 (phosphatidylethanolamine, n-C12:0) (periplasm) (EC 3.1.1.4), encoded by peg_732.
- H2O + Phosphatidylglycerol didodecanoyl ⇌ H+ + 2-Acyl-sn-glycero-3-phosphoglycerol dodecanoyl + ddca in the cytosol. Phospholipase A1 (phosphatidylglycerol, n-C12:0) (periplasm) (EC 3.1.1.32), encoded by peg_732.
- H2O + Phosphatidylglycerol didodecanoyl ⇌ H+ + ddca + 1-Acyl-sn-glycero-3-phosphoglycerol dodecanoyl in the cytosol. Phospholipase A2 (phosphatidylglycerol, n-C12:0) (periplasm) (EC 3.1.1.4), encoded by peg_732.
- 1-dodecanoyl-sn-glycerol 3-phosphate + Dodecanoyl-ACP → ACP + 1,2-didodecanoyl-sn-glycerol 3-phosphate in the cytosol. 1-tetradecanoyl-sn-glycerol 3-phosphate O-acyltransferase (n-C12:0) (EC 2.3.1.51), encoded by peg_2583 or peg_2711.
- 1,2-Diacyl-sn-glycerol didodecanoyl + ATP ⇌ ADP + 1,2-didodecanoyl-sn-glycerol 3-phosphate in the cytosol. diacylglycerol kinase (n-C12:0) (EC 2.7.1.107), encoded by peg_2480.
- CTP + 1,2-didodecanoyl-sn-glycerol 3-phosphate ⇌ CDP-1,2-didodecanoylglycerol + PPi in the cytosol. CDP-diacylglycerol synthetase (n-C12:0) (EC 2.7.7.41), encoded by peg_342.
- CDP-1,2-didodecanoylglycerol + L-Serine → CMP + H+ + phosphatidylserine didodecanoyl in the cytosol. Phosphatidylserine syntase (n-C12:0) (EC 2.7.8.8), encoded by peg_3089.
- 2 H+ + phosphatidylserine didodecanoyl ⇌ phosphatidylethanolamine didodecanoyl + CO2 in the cytosol. Phosphatidylserine decarboxylase (n-C12:0) (EC 4.1.1.65), encoded by peg_341.
- Glycerol-3-phosphate + Tetradecenoyl-ACP → 1-tetradec-7-enoyl-sn-glycerol 3-phosphate + ACP in the cytosol. glycerol-3-phosphate acyltransferase (C14:1) (EC 2.3.1.15), encoded by peg_3123 and peg_1544.
- H2O + 1,2-ditetradec-7-enoyl-sn-glycerol 3-phosphate ⇌ tetradecenoate + H+ + 1-tetradec-7-enoyl-sn-glycerol 3-phosphate in the cytosol. Phospholipase A2 (phosphatidate, n-C14:1) (periplasm) (EC 3.1.1.4), encoded by peg_732.
- H2O + 1,2-ditetradec-7-enoyl-sn-glycerol 3-phosphate ⇌ tetradecenoate + H+ + 2-tetradec-7-enoyl-sn-glycerol 3-phosphate in the cytosol. Phospholipase A1 (phosphatidate, n-C14:1) (periplasm) (EC 3.1.1.32), encoded by peg_732.
- H2O + phosphatidylethanolamine ditetradec-7-enoyl ⇌ 2-Acyl-sn-glycero-3-phosphoethanolamine tetradec-7-enoyl + tetradecenoate + H+ in the cytosol. Phospholipase A1 (phosphatidylethanolamine, n-C14:1) (periplasm) (EC 3.1.1.32), encoded by peg_732.
- H2O + phosphatidylethanolamine ditetradec-7-enoyl ⇌ tetradecenoate + 1-Acyl-sn-glycero-3-phosphoethanolamine tetradec-7-enoyl + H+ in the cytosol. Phospholipase A2 (phosphatidylethanolamine, n-C14:1) (periplasm) (EC 3.1.1.4), encoded by peg_732.
- H2O + Phosphatidylglycerol ditetradec-7-enoyl ⇌ tetradecenoate + H+ + 2-Acyl-sn-glycero-3-phosphoglycerol tetradec-7-enoyl in the cytosol. Phospholipase A1 (phosphatidylglycerol, n-C14:1) (periplasm) (EC 3.1.1.32), encoded by peg_732.
- H2O + Phosphatidylglycerol ditetradec-7-enoyl ⇌ tetradecenoate + H+ + 1-Acyl-sn-glycero-3-phosphoglycerol tetradec-7-enoyl in the cytosol. Phospholipase A2 (phosphatidylglycerol, n-C14:1) (periplasm) (EC 3.1.1.4), encoded by peg_732.
- 1-tetradec-7-enoyl-sn-glycerol 3-phosphate + Tetradecenoyl-ACP → 1,2-ditetradec-7-enoyl-sn-glycerol 3-phosphate + ACP in the cytosol. 1-tetradec-7-enoyl-sn-glycerol 3-phosphate O-acyltransferase (n-C14:1) (EC 2.3.1.51), encoded by peg_2583 or peg_2711.
- 1,2-Diacyl-sn-glycerol ditetradec-7-enoyl + ATP ⇌ 1,2-ditetradec-7-enoyl-sn-glycerol 3-phosphate + ADP in the cytosol. diacylglycerol kinase (n-C14:1) (EC 2.7.1.107), encoded by peg_2480.
- CTP + 1,2-ditetradec-7-enoyl-sn-glycerol 3-phosphate ⇌ PPi + CDP-1,2-ditetradec-7-enoylglycerol in the cytosol. CDP-diacylglycerol synthetase (n-C14:1) (EC 2.7.7.41), encoded by peg_342.
- L-Serine + CDP-1,2-ditetradec-7-enoylglycerol → CMP + phosphatidylserine ditetradec-7-enoyl + H+ in the cytosol. Phosphatidylserine syntase (n-C14:1) (EC 2.7.8.8), encoded by peg_3089.
- phosphatidylserine ditetradec-7-enoyl + 2 H+ ⇌ phosphatidylethanolamine ditetradec-7-enoyl + CO2 in the cytosol. Phosphatidylserine decarboxylase (n-C14:1) (EC 4.1.1.65), encoded by peg_341.
- Glycerol-3-phosphate + Myristoyl-ACP → 1-tetradecanoyl-sn-glycerol 3-phosphate + ACP in the cytosol. glycerol-3-phosphate acyltransferase (C14:0) (EC 2.3.1.15), encoded by peg_3123 and peg_1544.
- Glycerol-3-phosphate + Palmitoyl-ACP → 1-hexadecanoyl-sn-glycerol 3-phosphate + ACP in the cytosol. glycerol-3-phosphate acyltransferase (C16:0) (EC 2.3.1.15), encoded by peg_3123 and peg_1544.
- H2O + 1,2-dihexadecanoyl-sn-glycerol 3-phosphate ⇌ Palmitate + 1-hexadecanoyl-sn-glycerol 3-phosphate + H+ in the cytosol. Phospholipase A2 (phosphatidate, n-C16:0) (periplasm) (EC 3.1.1.4), encoded by peg_732.
- H2O + 1,2-dihexadecanoyl-sn-glycerol 3-phosphate ⇌ Palmitate + H+ + 2-hexadecanoyl-sn-glycerol 3-phosphate in the cytosol. Phospholipase A1 (phosphatidate, n-C16:0) (periplasm) (EC 3.1.1.32), encoded by peg_732.
- H2O + phosphatidylethanolamine dihexadecanoyl ⇌ Palmitate + 1-Acyl-sn-glycero-3-phosphoethanolamine hexadecanoyl + H+ in the cytosol. Phospholipase A2 (phosphatidylethanolamine, n-C16:0) (periplasm) (EC 3.1.1.4), encoded by peg_732.
- H2O + phosphatidylethanolamine dihexadecanoyl ⇌ 2-Acyl-sn-glycero-3-phosphoethanolamine (n-C16:0) + Palmitate + H+ in the cytosol. Phospholipase A1 (phosphatidylethanolamine, n-C16:0) (periplasm) (EC 3.1.1.32), encoded by peg_732.
- H2O + Phosphatidylglycerol dihexadecanoyl ⇌ 2-Acyl-sn-glycero-3-phosphoglycerol hexadecanoyl + Palmitate + H+ in the cytosol. Phospholipase A1 (phosphatidylglycerol, n-C16:0) (periplasm) (EC 3.1.1.32), encoded by peg_732.
- H2O + Phosphatidylglycerol dihexadecanoyl ⇌ Palmitate + 1-Acyl-sn-glycero-3-phosphoglycerol hexadecanoyl + H+ in the cytosol. Phospholipase A2 (phosphatidylglycerol, n-C16:0) (periplasm) (EC 3.1.1.4), encoded by peg_732.
- 1-hexadecanoyl-sn-glycerol 3-phosphate + Palmitoyl-ACP → ACP + 1,2-dihexadecanoyl-sn-glycerol 3-phosphate in the cytosol. 1-hexadecanoyl-sn-glycerol 3-phosphate O-acyltransferase (n-C16:0) (EC 2.3.1.51), encoded by peg_2583 or peg_2711.
- ATP + 1,2-Diacyl-sn-glycerol dihexadecanoyl ⇌ ADP + 1,2-dihexadecanoyl-sn-glycerol 3-phosphate in the cytosol. diacylglycerol kinase (n-C16:0) (EC 2.7.1.107), encoded by peg_2480.
- CTP + 1,2-dihexadecanoyl-sn-glycerol 3-phosphate ⇌ PPi + CDP-1,2-dihexadecanoylglycerol in the cytosol. CDP-diacylglycerol synthetase (n-C16:0) (EC 2.7.7.41), encoded by peg_342.
- L-Serine + CDP-1,2-dihexadecanoylglycerol → phosphatidylserine dihexadecanoyl + CMP + H+ in the cytosol. Phosphatidylserine syntase (n-C16:0) (EC 2.7.8.8), encoded by peg_3089.
- phosphatidylserine dihexadecanoyl + 2 H+ ⇌ phosphatidylethanolamine dihexadecanoyl + CO2 in the cytosol. Phosphatidylserine decarboxylase (n-C16:0) (EC 4.1.1.65), encoded by peg_341.
- Palmitoyl-CoA + 1-hexadecanoyl-sn-glycerol 3-phosphate → 1,2-dihexadecanoyl-sn-glycerol 3-phosphate + CoA in the cytosol. palmitoyl-1-acylglycerol-3-phosphate O-acyltransferase (EC 2.3.1.51), encoded by peg_2583 or peg_2711.
- Palmitoyl-CoA + Glycerol-3-phosphate → 1-hexadecanoyl-sn-glycerol 3-phosphate + CoA in the cytosol. palmitoyl-glycerol-3-phosphate O-acyltransferase (EC 2.3.1.15), encoded by peg_3123 and peg_1544.
- H2O + beta-Methylglucoside ⇌ D-Glucose + Methanol in the cytosol. beta-glucosidase (EC 3.2.1.21), encoded by peg_2179 or peg_2183 or peg_3405.
- H2O + alpha-Methyl-D-glucoside ⇌ D-Glucose + Methanol in the cytosol. beta-glucosidase (methyl-alpha-D-glucoside) (EC 3.2.1.21), encoded by peg_2179 or peg_2183 or peg_3405.
- H2O + LACT ⇌ D-Glucose + Galactose in the cytosol. Lactose galactohydrolase (EC 3.2.1.108, 3.2.1.23), encoded by peg_3632.
- D-mannose-6-phosphate ⇌ D-fructose-6-phosphate in the cytosol. D-Mannose-6-phosphate ketol-isomerase (EC 5.3.1.8), encoded by peg_445.
- D-glucose-6-phosphate ⇌ D-fructose-6-phosphate in the cytosol. D-Glucose-6-phosphate ketol-isomerase (EC 5.3.1.9), encoded by peg_450.
- 2 H+ + Nitrate → H2O + Nitrite in the cytosol. rxn00574, spontaneous (no gene).
- FADH2 + Ubiquinone-8 → FAD + Ubiquinol-8 in the cytosol. succinate dehyrdogenase, encoded by peg_2375 and peg_2374.
- Anteisopentadecanoyllipoteichoic acid (n=24), linked, unsubstituted + 24 UDP-N-acetylglucosamine ⇌ 24 UDP + Anteisopentadecanoyllipoteichoic acid (n=24), linked, N-acetyl-D-glucosamine in the cytosol. anteisopentadecanoyl-lipoteichoic acid synthesis (n=24), linked, N-acetylglucosamine substituted (EC 2.7.8.-), encoded by peg_154 or peg_2769.
- Isopentadecanoyllipoteichoic acid (n=24), linked, unsubstituted + 24 UDP-N-acetylglucosamine ⇌ 24 UDP + Isopentadecanoyllipoteichoic acid (n=24), linked, N-acetyl-D-glucosamine in the cytosol. isopentadecanoyl-lipoteichoic acid synthesis (n=24), linked, N-acetylglucosamine substituted (EC 2.7.8.-), encoded by peg_154 or peg_2769.
- Isotetradecanoyllipoteichoic acid (n=24), linked, unsubstituted + 24 UDP-N-acetylglucosamine ⇌ Isotetradecanoyllipoteichoic acid (n=24), linked, N-acetyl-D-glucosamine + 24 UDP in the cytosol. isotetradecanoyl-lipoteichoic acid synthesis (n=24), linked, N-acetylglucosamine substituted (EC 2.7.8.-), encoded by peg_154 or peg_2769.
- Anteisoheptadecanoyllipoteichoic acid (n=24), linked, unsubstituted + 24 UDP-N-acetylglucosamine ⇌ 24 UDP + Anteisoheptadecanoyllipoteichoic acid (n=24), linked, N-acetyl-D-glucosamine in the cytosol. anteisoheptadecanoyl-lipoteichoic acid synthesis (n=24), linked, N-acetylglucosamine substituted (EC 2.7.8.-), encoded by peg_154 or peg_2769.
- Isoheptadecanoyllipoteichoic acid (n=24), linked, unsubstituted + 24 UDP-N-acetylglucosamine ⇌ Isoheptadecanoyllipoteichoic acid (n=24), linked, N-acetyl-D-glucosamine + 24 UDP in the cytosol. isoheptadecanoyl-lipoteichoic acid synthesis (n=24), linked, N-acetylglucosamine substituted (EC 2.7.8.-), encoded by peg_154 or peg_2769.
- dATP + GMP ⇌ GDP + dADP in the cytosol. guanylate kinase (GMP:dATP), encoded by peg_571.
- Isohexadecanoyllipoteichoic acid (n=24), linked, unsubstituted + 24 UDP-N-acetylglucosamine ⇌ Isohexadecanoyllipoteichoic acid (n=24), linked, N-acetyl-D-glucosamine + 24 UDP in the cytosol. isohexadecanoyl-lipoteichoic acid synthesis (n=24), linked, N-acetylglucosamine substituted (EC 2.7.8.-), encoded by peg_154 or peg_2769.
- Stearoyllipoteichoic acid (n=24), linked, unsubstituted + 24 UDP-N-acetylglucosamine ⇌ Stearoyllipoteichoic acid (n=24), linked, N-acetyl-D-glucosamine + 24 UDP in the cytosol. stearoyl-lipoteichoic acid synthesis (n=24), linked, N-acetylglucosamine substituted (EC 2.7.8.-), encoded by peg_154 or peg_2769.
- Myristoyllipoteichoic acid (n=24), linked, unsubstituted + 24 UDP-N-acetylglucosamine ⇌ 24 UDP + Myristoyllipoteichoic acid (n=24), linked, N-acetyl-D-glucosamine in the cytosol. myristoyl-lipoteichoic acid synthesis (n=24), linked, N-acetylglucosamine substituted (EC 2.7.8.-), encoded by peg_154 or peg_2769.
- Palmitoyllipoteichoic acid (n=24), linked, unsubstituted + 24 UDP-N-acetylglucosamine ⇌ Palmitoyllipoteichoic acid (n=24), linked, N-acetyl-D-glucosamine + 24 UDP in the cytosol. palmitoyl-lipoteichoic acid synthesis (n=24), linked, N-acetylglucosamine substituted (EC 2.7.8.-), encoded by peg_154 or peg_2769.
- 3-Hydroxyisobutyrate + NAD ⇌ 3-Oxo-2-methylpropanoate + H+ + NADH in the cytosol. 3-Hydroxy-2-methylpropanoate:NAD+ oxidoreductase (EC 1.1.1.31), encoded by peg_3419.
- Dihydrolipoamide + NAD ⇌ Lipoamide + H+ + NADH in the cytosol. Dihydrolipoamide:NAD+ oxidoreductase (EC 1.8.1.4), encoded by peg_1044 or peg_3301 or peg_3205.
- pendp + Isopentenyldiphosphate → PPi + all-trans-Hexaprenyl diphosphate in the cytosol. PPTT (EC 2.5.1.-, 2.5.1.33), encoded by peg_2186 or peg_439.
- all-trans-Hexaprenyl diphosphate + Isopentenyldiphosphate → PPi + all-trans-Heptaprenyl diphosphate in the cytosol. trans-hexaprenyltranstransferase (EC 2.5.1.-, 2.5.1.30), encoded by peg_2186 or peg_439.
- all-trans-Heptaprenyl diphosphate + Isopentenyldiphosphate → Farnesylfarnesylgeraniol + PPi in the cytosol. rxn12008 (EC 2.5.1.-), encoded by peg_2186 or peg_439.
- H2O + Adenosine 3-5-bisphosphate → AMP + H+ + Phosphate in the cytosol. Adenosine 3',5'-bisphosphate 3'(2')-phosphohydrolase (EC 3.1.3.7), encoded by peg_608.
- ATP + heptosyl-heptosyl-kdo2-lipidA ⇌ phospho-heptosyl-heptosyl-kdo2-lipidA + ADP in the cytosol. LPS heptose kinase I (LPS core synthesis), encoded by INITIAL.
- phospho-heptosyl-heptosyl-kdo2-lipidA + ADP-L-glycero-D-manno-heptose ⇌ ADP + heptosyl-phospho-heptosyl-heptosyl-kdo2-lipidA in the cytosol. heptosyltransferase III (LPS core synthesis), encoded by INITIAL.
- ATP + heptosyl-phospho-heptosyl-heptosyl-kdo2-lipidA ⇌ phospho-heptosyl-phospho-heptosyl-heptosyl-kdo2-lipidA + ADP in the cytosol. LPS heptose kinase II (LPS core synthesis), encoded by INITIAL.
- phospho-heptosyl-phospho-heptosyl-heptosyl-kdo2-lipidA + CMP-KDO ⇌ CMP + kdo-phospho-heptosyl-phospho-heptosyl-heptosyl-kdo2-lipidA in the cytosol. 3-deoxy-D-manno-octulosonic acid transferase III (LPS core biosynthesis), encoded by INITIAL.
- dTDP-rhamnose + kdo-phospho-heptosyl-phospho-heptosyl-heptosyl-kdo2-lipidA ⇌ dTDP + inner core oligosaccharide lipid A in the cytosol. rhamnosyltransferase I (LPS core biosynthesis), encoded by INITIAL.
- NAD + TTP ⇌ dTDP + NADP in the cytosol. NAD kinase (dTTP) (EC 2.7.1.23), encoded by peg_3249.
- inner core oligosaccharide lipid A + UDP-glucose ⇌ UDP + glucosyl-inner core oligosaccharide lipid A in the cytosol. glucosyltransferase I (LPS core synthesis), encoded by INITIAL.
- UDP-glucose + glucosyl-inner core oligosaccharide lipid A ⇌ UDP + galactosyl-glucosyl-inner core oligosaccharide lipid A in the cytosol. galactosyltransferase I (LPS core synthesis), encoded by INITIAL.
- UDP-glucose + galactosyl-glucosyl-inner core oligosaccharide lipid A ⇌ UDP + glucosyl-galactosyl-glucosyl-inner core oligosaccharide lipid A in the cytosol. glucosyltransferase II (LPS core synthesis), encoded by INITIAL.
- UDP-glucose + glucosyl-galactosyl-glucosyl-inner core oligosaccharide lipid A ⇌ UDP + glucosyl-glucosyl-galactosyl-glucosyl-inner core oligosaccharide lipid A in the cytosol. glucosyltransferase III (LPS core synthesis), encoded by INITIAL.
- ADP-L-glycero-D-manno-heptose + glucosyl-glucosyl-galactosyl-glucosyl-inner core oligosaccharide lipid A ⇌ ADP + core oligosaccharide lipid A in the cytosol. heptosyltransferase IV (LPS core synthesis), encoded by INITIAL.
- NADP + Protein dithiol ⇌ Protein disulfide + H+ + NADPH in the cytosol. NADPH:protein-disulfide oxidoreductase (EC 1.8.1.8), encoded by peg_3312 and peg_3313.
- Malonyl-acyl-carrierprotein- + hexadecanoyl-acp + H+ → CO2 + ACP + 3-Oxooctodecanoyl-ACP in the cytosol. 3-Oxooctodecanoyl-ACP:malonyl-[acyl-carrier-protein] C-acyltransferase (decarboxylating) (EC 2.3.1.0), encoded by peg_2033 or peg_366 or peg_1543 or peg_1331 or peg_1811 or peg_2746 or peg_1507 or peg_2030.
- H+ + NADPH + 3-Oxooctodecanoyl-ACP ⇌ NADP + 3-Hydroxyoctodecanoyl-ACP in the cytosol. 3-Hydroxyoctodecanoyl-ACP:NADP+ oxidoreductase (EC 1.1.1.0), encoded by peg_1043 or peg_2032 or peg_365 or peg_2038 or peg_2029 or peg_314.
- 3-Hydroxyoctodecanoyl-ACP ⇌ H2O + trans-Octodec-2-enoyl-ACP in the cytosol. trans-Octodec-2-enoyl-ACP hydro-lyase (EC 4.2.1.0), encoded by peg_992 or peg_925.
- trans-Octodec-2-enoyl-ACP + H+ + NADH → NAD + Octodecanoyl-ACP in the cytosol. trans-Octodec-2-enoyl-ACP:NAD+ oxidoreductase (A-specific) (EC 1.3.1.0), encoded by peg_1048 or peg_2877.
- H2O + 5-Hydroxyisourate → (S)(+)-Allantoin_C4H6N4O3 + CO2 in the cytosol. rxn04133, spontaneous (no gene).
- H2O + 5-Hydroxyisourate → CO2 + (R)-Allantoin in the cytosol. rxn04132, spontaneous (no gene).
- ATP + AIR + H2CO3 → H+ + 5'-Phosphoribosyl-4-carboxy-5-aminoimidazole + ADP + Phosphate in the cytosol. NCAIR synthetase and NCAIR mutase, encoded by peg_3560 and peg_3561.
- ALCTT ⇌ 2-Oxo-3-hydroxyisovalerate in the cytosol. 2-Acetolactate methylmutase (EC 5.4.99.3), encoded by peg_1102.
- 2-C-methyl-D-erythritol2-4-cyclodiphosphate + H+ + NADH → H2O + NAD + 1-Hydroxy-2-methyl-2-butenyl 4-diphosphate in the cytosol. MECDPDH, encoded by peg_2102.
- 0.6692 dGTP + 0.6684 dCTP + 0.884 dATP + 0.8807 TTP ⇌ 3.1023 PPi + DNA in the cytosol. DNA synthesis, encoded by peg_1176 or peg_132 or peg_1473 or peg_1252 or peg_1461 or peg_2494 or peg_3511 or peg_3115 or peg_1345 or peg_1477 or peg_2874 or peg_87 or peg_3471 or peg_884 or peg_466 or peg_1558 or peg_1513 or peg_1534 or peg_1600 or peg_2249 or peg_3359.
- 0.5853 CTP + 0.7706 ATP + 0.9496 GTP + 0.6331 UTP ⇌ 2.9386 PPi + mRNA in the cytosol. mRNA synthesis, encoded by peg_110 and peg_1330 and peg_3025 and peg_89 and peg_3026 and peg_2997 and peg_1522 and peg_2435 and peg_3262 and peg_1702.
- ATP + H+ + fa1 + CoA → AMP + fa1coa + PPi in the cytosol. FACOAL140(ISO) (EC 6.2.1.3), encoded by peg_3423.
- fa4 + ATP + H+ + CoA → AMP + PPi + fa4coa in the cytosol. FACOAL150(anteiso) (EC 6.2.1.3), encoded by peg_3423.
- ATP + H+ + CoA + fa3 → AMP + fa3coa + PPi in the cytosol. FACOAL150(ISO) (EC 6.2.1.3), encoded by peg_3423.
- fa6 + ATP + H+ + CoA → AMP + PPi + fa6coa in the cytosol. FACOAL160(ISO) (EC 6.2.1.3), encoded by peg_3423.
- fa12 + ATP + H+ + CoA → AMP + fa12coa + PPi in the cytosol. FACOAL170(anteiso) (EC 6.2.1.3), encoded by peg_3423.
- ATP + H+ + fa11 + CoA → AMP + PPi + fa11coa in the cytosol. FACOAL170(ISO) (EC 6.2.1.3), encoded by peg_3423.
- H2O + ATP + Sulfate + GTP ⇌ GDP + PPi + APS + Phosphate in the cytosol. Sulfate adenyltransferase, encoded by peg_606 and peg_605.
- trdrd + APS → AMP + trdox + Sulfite in the cytosol. APSPTi (EC 1.8.4.10), encoded by peg_914.
- (2E)-Tetradecenoyl-CoA + H+ + NADH → Myristoyl-CoA + NAD in the cytosol. acyl-CoA dehydrogenase (tetradecanoyl-CoA), encoded by peg_3237 or peg_3647 or peg_3417.
- H+ + (2E)-Dodecenoyl-CoA + NADH → Lauroyl-CoA + NAD in the cytosol. acyl-CoA dehydrogenase (dodecanoyl-CoA), encoded by peg_3237 or peg_3647 or peg_3417.
- (2E)-Decenoyl-CoA + H+ + NADH → NAD + Decanoyl-CoA in the cytosol. acyl-CoA dehydrogenase (decanoyl-CoA), encoded by peg_3237 or peg_3647 or peg_3417.
- (2E)-Octenoyl-CoA + H+ + NADH → Octanoyl-CoA + NAD in the cytosol. acyl-CoA dehydrogenase (octanoyl-CoA), encoded by peg_3237 or peg_3647 or peg_3417.
- gly-pro-L + H2O → L-Proline + H+ + Glycine in the cytosol. aminopeptidase, encoded by peg_2265 or peg_3001.
- H+ + Glycogen + Phosphate ⇌ glycogen(n-1) + Glucose-1-phosphate in the cytosol. cpd00155 phosphorylase, encoded by peg_297.
- O2 + 4 H+ + 4 Cytochrome c2+ ⇌ 2 H2O + 4 Cytochrome c3+ in the cytosol. Ferrocytochrome-c:oxygen oxidoreductase (EC 1.7.2.1, 1.9.3.1), encoded by peg_2114 or peg_2113 or peg_2118 or peg_2117 or peg_1094 or peg_1092.
- (2E)-Hexadecenoyl-CoA + H+ + NADH → Palmitoyl-CoA + NAD in the cytosol. acyl-CoA dehydrogenase (hexadecanoyl-CoA), encoded by peg_3237 or peg_3647 or peg_3417.
- Succinylbenzoyl-CoA → 1-4-Dihydroxy-2-naphthoate + CoA in the cytosol. O-Succinylbenzoyl-CoA 1,4-dihydroxy-2-naphthoate-lyase (EC 4.1.3.36), encoded by peg_1812.
- trdrd + H2O2 → 2 H2O + trdox in the cytosol. hydrogen peroxide reductase (thioredoxin) (EC 1.11.1.-), encoded by peg_3389 or peg_3467 or peg_3186 or peg_86 or peg_1291.
- AMP + Triphosphate + H+ ⇌ PPi + ADP in the cytosol. adenylate kinase (Inorganic triphosphate), encoded by peg_63.
- O2 + 2-Octaprenyl-6-methoxyphenol → H2O + 2-Octaprenyl-6-methoxy-1,4-benzoquinone in the cytosol. 2-octaprenyl-6-methoxyphenol hydroxylase, encoded by GAP.
- H2O + D-O-Phosphoserine → D-Serine + H+ + Phosphate in the cytosol. D-O-Phosphoserine phosphohydrolase (EC 3.1.3.3), encoded by peg_1158.
- H2O [cytosol] + fe3 [extracellular space] + 2 Citrate [extracellular space] + ATP [cytosol] → 2 Citrate [cytosol] + H+ [cytosol] + ADP [cytosol] + Phosphate [cytosol] + fe3 [cytosol]. iron (III) dicitrate transport via ABC system, encoded by peg_301.
- Citrate ⇌ Isocitrate in the cytosol. citrate hydro-lyase (EC 4.2.1.3), encoded by peg_2134.
- O2 + 2 2-Methylbutyryl-CoA → 2 H2O + 2 Tiglyl-CoA in the cytosol. (S)-2-methylbutanoyl-CoA:oxygen 2,3-oxidoreductase (EC 1.3.99.2), encoded by peg_3237 or peg_3647 or peg_3417.
- 2-Hydroxyethyl-ThPP + 2-Oxobutyrate ⇌ TPP + 2-Aceto-2-hydroxybutanoate in the cytosol. (S)-2-Aceto-2-hydroxybutanoate pyruvate-lyase (carboxylating) (EC 2.2.1.6), encoded by peg_3573.
- ALCTT + TPP ⇌ Pyruvate + 2-Hydroxyethyl-ThPP in the cytosol. 2-Acetolactate pyruvate-lyase (carboxylating) (EC 2.2.1.6), encoded by peg_3573.
- Carboxybiotin-carboxyl-carrier protein + Acetyl-CoA ⇌ Malonyl-CoA + Holo-[carboxylase] in the cytosol. Acetyl-CoA:carbon-dioxide ligase (ADP-forming) (EC 6.4.1.2), encoded by peg_1444 and peg_3130.
- ATP + Holo-[carboxylase] + H2CO3 ⇌ Carboxybiotin-carboxyl-carrier protein + H+ + ADP + Phosphate in the cytosol. biotin-carboxyl-carrier-protein:carbon-dioxide ligase (ADP-forming) (EC 6.3.4.14), encoded by peg_1542 and peg_1541 and peg_582.